Exchange and demand reactions in Achromobacter xylosoxidans
Subsystem of Achromobacter xylosoxidans GCA_027922385.1 (cristalzucsd/Achromobacter_xylosoxidans), a genome-scale metabolic model of Achromobacter xylosoxidans. It holds 356 reactions.

Boundary reactions, extracellular, both ways: Phosphate; CO2; Iron (Fe3+); H+; Manganese; Succinate; Fe2+; Zinc; Magnesium; Calcium; Nickel; Copper; Selenate; Co2+; H2O; Molybdate; Sulfate; Ammonium; Potassium; Sodium; Chloride; O2; Tungstate; Selenite.
Boundary reactions, extracellular, leaves the system: L-Methionine; L-Methionine Sulfoxide; N-Acetyl-D-glucosamine; Cellobiose; L-Carnitine; Hypoxanthine; L-Isoleucine; Choline; L-Lactate; L-Leucine; D-Gluconate; Nitrate; Ornithine; L-Glutamine; L-Proline; Glycerol; D-Mannose; Adenine; 4-Aminobutanoate; Acetate; 2-Oxoglutarate; L-Alanine; L-Arginine; L-Aspartate; Pyruvate; Thymidine; D-Ribose; L-Tyrosine; Cytidine; Deoxycytidine; Fumarate; D-Sorbitol; L-Glutamate; Guanine; Biotin; Putrescine; Spermidine; Thymine; Xanthosine; D-Glucose; Allantoin; Uracil; L-Valine; Xanthine; Deoxyguanosine; L-Arabinose; D-Fructose; D-Galactose; D-Xylose; Deoxyuridine; Formate; Glycine; Hydrogen; L-Lysine; L-Serine; Thiamin; L-Tryptophan; Deoxyinosine; FMN; Oxidized glutathione; Trimethylamine N-oxide; Acetaldehyde; Melibiose; Sucrose; Trehalose; Hexadecenoate (n-C16:1); D-Lactate; Tetradecenoate (n-C14:1); Hydrogen sulfide; Reduced glutathione; Meso-2,6-Diaminoheptanedioate; N-Acetylneuraminate; AMP; Dihydroxyacetone; L-Fucose; D-Methionine; L-tartrate; Taurine; Maltopentaose; D-Glyceraldehyde; D-Glucuronate; NMN; Urea; D-Fructose 6-phosphate; L-Rhamnose; Tetradecanoate (n-C14:0); Glycolate; D-Glucose 6-phosphate; 2-Dehydro-3-deoxy-D-gluconate; S-Methyl-L-methionine; D-Galactarate; L-Idonate; Indole; 3-hydroxycinnamic acid; Acetoacetate; N-Acetyl-D-mannosamine; D-Galacturonate; Adenosine; Inosine; Glycerol 3-phosphate; Butyrate (n-C4:0); Lactose; Octadecanoate (n-C18:0); Cob(I)alamin; Nicotinate; Deoxyadenosine; D-Serine; D-Glucosamine 6-phosphate; 1,5-Diaminopentane; Octadecenoate (n-C18:1); Cyanate; D-Galactonate; Glycine betaine; Sulfite; L-Ascorbate; Beta-Alanine; Agmatine; Myo-Inositol hexakisphosphate; Phosphonate; Hexanoate (n-C6:0); L-Lyxose; N-Acetylmuramate; Decanoate (n-C10:0); D-Allose; Octanoate (n-C8:0); Gamma-butyrobetaine; L-Xylulose; GDP; GTP; Trimethylamine; D-Fructuronate; Maltotriose; Cobinamide; Aerobactin; Coprogen; Methane; Adenosylcobalamin; Propionate (n-C3:0); Nitric oxide; Flavin adenine dinucleotide oxidized; Methanol; Fe(III)dicitrate; Fe(III)hydroxamate; Ferrichrome; Fe-enterobactin; Generic ferrioxamine-Fe-III; 3 AMP; Guanosine 3 phosphate; 3 UMP; (R)-Glycerate.
Boundary reactions, extracellular, leaves the system: (enterobacterial common antigen)x4 core oligosaccharide lipid A; D-Malate; Mercury charged 2; Protoheme; Methanesulfonate; 2',3'-Cyclic AMP; 2',3'-Cyclic GMP; 2',3'-Cyclic UMP; Sulfoacetate; Butanesulfonate; Ethanesulfonate; Tyramine; IMP; Fe(III)hydoxamate, unloaded; 2,3-diaminopropionate; Cadmium; Enterochelin; Ferrichrome minus Fe(III); Cys Gly; N,N'-diacetylchitobiose; GMP; Hydrogen peroxide; UMP; Pyridoxamine; Fructoselysine; Phosphoethanolamine KDO(2)-lipid (A); Hepta-acylated core oligosaccharide lipid A (E. coli); Ethanolamine; Hexadecanoate (n-C16:0); D-Glucarate; D-Alanine; D-Mannitol; Maltose; (R)-Pantothenate; L-Asparagine; Citrate; L-Malate; D-Glucosamine; Myo-Inositol; L-Phenylalanine; L-Threonine; Uridine; Dodecanoate (n-C12:0); Alpha-D-Ribose 5-phosphate; Glycerol 2-phosphate; Hepta-acylated KDO(2)-lipid (A); CMP; Maltohexaose; Cytosine; Ethanol; Sn-Glycero-3-phosphoethanolamine; Phenylacetaldehyde; L-Histidine; Dimethyl sulfoxide; (S)-Propane-1,2-diol; Phenylpropanoate; N-Acetyl-D-glucosamine 1-phosphate; Galactitol; D-Glucuronate 1-phosphate; L-Threonine O-3-phosphate; Formaldehyde; Pyridoxine; N-Acetyl-D-galactosamine; Sulfur dioxide; Dimethyl sulfide; N-Acetyl-D-galactosamine 1-phosphate; Hydrogen cyanide; Phosphotyrosine; UDP-N-acetyl-D-glucosamine; UDP-N-acetyl-D-galactosamine; UDPglucose; UDPgalactose; UDP-D-glucuronate; 1,4-alpha-D-glucan; O-Phospho-L-serine; Xanthosine 5'-phosphate; DAMP; DIMP C10H12N4O7P; Isethionic acid; Arsenite; Thiocyanate; Ferric 2,3-dihydroxybenzoylserine; Ferroxamine minus Fe(3); Sn-Glycero-3-phosphocholine; Glycerophosphoglycerol; Sn-Glycero-3-phospho-1-inositol; Glycerophosphoserine; Phenethylamine; 3,4-Dihydroxyphenylacetaldehyde; L-Cysteine; Guanosine; Orotate; 2(alpha-D-Mannosyl)-D-glycerate; L-methionine-R-sulfoxide; DGMP; 4-Hydroxyphenylacetaldehyde; 3-(3-hydroxy-phenyl)propionate; D-Mannose 6-phosphate; Thiosulfate; Nitrous oxide; Maltotetraose; D-Alanyl-D-alanine; DTMP; Lipoate; Pyridoxal; D-Glucose 1-phosphate; L-Prolinylglycine; Beta D-Galactose; DUMP; (R)-Propane-1,2-diol; Superoxide anion; Alpha-D-Galactose 1-phosphate; DCMP; 2',3'-Cyclic CMP; 3 CMP; Urate; Shikimate; Coprogen unloaded (no Fe(III)); Silver; D-Cysteine; O-Acetyl-L-serine; Cu+; Aerobactin minus Fe3; Dopamine; D-tartrate; L-Galactonate; L-Homoserine; D-Carnitine; L-alanine-D-glutamate-meso-2,6-diaminoheptanedioate-D-alanine; 5-Dehydro-D-gluconate; L-alanine-D-glutamate-meso-2,6-diaminoheptanedioate; Psicoselysine; N-Acetyl-D-glucosamine(anhydrous)N-Acetylmuramic acid; Propanal; L-alanine-D-glutamate; 5-Methylthio-D-ribose; L-alanine-L-glutamate; Tetracycline; Minocycline; Arbutin; D-Xylonate; (2R,4S)-2-methyl-2,3,3,4-tetrahydroxytetrahydrofuran; Doxorubicin; 2,3-Dihydroxypropane-1-sulfonate; Cesium ion; Fusidic acid; Methylphosphonic acid; Chloramphenicol; Novobiocin; 2 Deoxy D glucose.
Boundary reactions, extracellular, leaves the system: Sulphoquinovose; 4-aminobenzoyl-glutamate; Rifampin; 1-O-methyl-Beta-D-glucuronate; Quinate; 3-Hydroxypropanoate; 2-Oxobutanoate; Glyoxylate; Glycogen; Gamma-glutamyl-gamma aminobutyric acid; 4-Hydroxybenzoate; Oxalate; N-Acetyl-L-glutamate; D-Glutamate; L-Citrulline; Hydroxylamine; Gly asp L; Gly glu L; L alanylglycine; Gly pro L; Ala L asp L; Ala Gln; Ala L glu L; Ala His; Ala Leu; Ala L Thr L; Gly asn L; Gly Gln; Gly Met; Met L ala L.
Boundary reactions, cytoplasm, leaves the system: Uracil.
Boundary reactions, extracellular, closed by default: Nitrite.